Fluorobenzoate degradation in Capnocytophaga canimorsus
Subsystem of 28188.26 (emmamglass/PATHGENN), a genome-scale metabolic model of Capnocytophaga canimorsus. It holds 3 reactions and 2 genes.
The model file names no subsystems; reactions are grouped by the subsystem or pathway that their identifiers have in BiGG, VMH, KEGG or MetaCyc, so a group may be only a fragment of its pathway.
The model names genes by KEGG entries, such as thc:TCCBUS3UF1_17280. These are probably homologs, not this organism's own genes.

reaction | equation | compartment | EC | gene rule | PMID
5-fluoromuconolactone lactonohydrolase | 5-Fluoromuconolactone + H2O <=> F- + 2 H+ + Maleylacetate | cytosol | 3.1.1.45 | thc:TCCBUS3UF1_17280 | -
4-fluoromuconolactone lactonohydrolase | 4-Fluoromuconolactone + H2O <=> 2 H+ + F- + Maleylacetate | cytosol | 3.1.1.45 | thc:TCCBUS3UF1_17280 | -
4-fluoromuconolactone lyase (decyclizing) | 4-Fluoromuconolactone => 3-Fluoro-cis,cis-muconate + H+ | cytosol | 5.5.1.1 | rer:RER_54220 | -